A KEGG organism pathway
Organism: Limosilactobacillus reuteri subsp. reuteri DSM 20016 (Prokaryotes > Bacteria > Bacilli > Limosilactobacillus)
Projected from a reference pathway through KEGG orthologs, so not all of it need apply to this organism.

Genes:
Lreu_1890: glycosyl transferase, family 2 [K11936; EC 2.4.1.-]

Name of this pathway: Exopolysaccharide biosynthesis - Limosilactobacillus reuteri subsp. reuteri DSM 20016
KEGG pathway lre00543
Class: Metabolism > Glycan biosynthesis and metabolism
